A KEGG organism pathway
Organism: Flavobacterium psychrophilum 950106-1/1 (Prokaryotes > Bacteria > Bacteroidota > Flavobacterium)
Projected from a reference pathway through KEGG orthologs, so not all of it need apply to this organism.

Genes
- eno (IB65_06180): enolase [K01689; EC 4.2.1.11]
- IB65_10290: polynucleotide phosphorylase [K00962; EC 2.7.7.8]
- IB65_05070: DEAD/DEAH box helicase [K11927; EC 5.6.2.7]
- IB65_08460: RNA helicase [K11927; EC 5.6.2.7]
- IB65_12590: ribonuclease R [K12573; EC 3.1.13.1]
- IB65_09045: DEAD/DEAH box helicase [K05592; EC 5.6.2.7]
- IB65_03230: helicase [K05592; EC 5.6.2.7]
- IB65_05795: ATP-dependent DNA helicase RecQ [K03654; EC 5.6.2.4]
- IB65_10100: ATP-dependent DNA helicase RecQ [K03654; EC 5.6.2.4]
- IB65_03520: transcription termination factor Rho [K03628]
- IB65_05340: ribonuclease [K18682; EC 3.1.-.-]
- IB65_08010: 6-phosphofructokinase [K00850; EC 2.7.1.11]
- IB65_03950: molecular chaperone DnaK [K04043]
- groEL (IB65_09975): molecular chaperone GroEL [K04077; EC 5.6.1.7]
- IB65_04465: polyphosphate kinase [K00937; EC 2.7.4.1]
- IB65_08165: tRNA nucleotidyltransferase [K00970; EC 2.7.7.19]

The pathway described above: RNA degradation - Flavobacterium psychrophilum 950106-1/1
KEGG pathway fpq03018
Class: Genetic Information Processing > Folding, sorting and degradation
